One subsystem of 1196162.3 (emmamglass/PATHGENN), a genome-scale metabolic model of Listeria monocytogenes serotype 4b str. 10-0809: 8 reactions and 9 genes.
The model file names no subsystems; reactions are grouped by the subsystem or pathway that their identifiers have in BiGG, VMH, KEGG or MetaCyc, so a group may be only a fragment of its pathway.
Identifiers like rsc:RCFBP_11121 are KEGG genes, often of other species, which seem to stand in for this genome's matching genes.

reaction | equation | compartment | EC | gene rule | PMID
4-Carboxymuconolactone carboxy-lyase | 4-Carboxymuconolactone + H+ → 3-oxoadipate-enol-lactone + CO2 | cytosol | 4.1.1.44 | rsc:RCFBP_11121 or bss:BSUW23_13035 or mme:Marme_0104 or dti:Desti_1528 | -
4-Carboxymethylbut-3-en-4-olide enol-lactonohydrolase | 3-oxoadipate-enol-lactone + H2O ⇌ 3-Oxoadipate + H+ | cytosol | 3.1.1.24 | palc:A0T30_08510 or nsp:BMF81_04601 | -
2,3-dihydroxybenzenesulfonate 2,3-dioxygenase | 3-Sulfocatechol + H2O + O2 → 2-Hydroxymuconate + 2 H+ + Sulfite | cytosol | 1.13.11.2 | lmf:LMOf2365_0677 | -
4-oxalocrotonate tautomerase | 2-Hydroxymuconate ⇌ 4-Oxalocrotonate | cytosol | 5.3.2.-, 5.3.2.6 | lmf:LMOf2365_2536 | -
rxn02948 | H2O + H+ + 4-Oxalocrotonate ⇌ 4-Hydroxy-2-oxovalerate + CO2 | cytosol | 4.1.1.- | - | -
2-Hydroxymuconate semialdehyde:NAD+ 6-oxidoreductase | H2O + NAD + 2-Hydroxymuconic semialdehyde ⇌ 2-Hydroxymuconate + NADH + 2 H+ | cytosol | 1.2.1.32, 1.2.1.85 | - | -
2,3-Dihydroxybenzoate carboxy-lyase | 2,3-Dihydroxybenzoate + H+ → CO2 + Catechol | cytosol | 4.1.1.46 | reh:H16_B0810 | -
Catechol:oxygen 2,3-oxidoreductase(decyclizing) | Catechol + O2 → 2-Hydroxymuconic semialdehyde + H+ | cytosol | 1.13.11.2 | lmf:LMOf2365_0677 | -

Subsystem: Benzoate degradation